One subsystem of Path2Models BMID000000140524, a genome-scale metabolic model of Chitinophaga pinensis (strain ATCC 43595 / DSM 2588 / NCIB 11800 / UQM 2034): 1 reaction and 1 gene.
The model assigns no subsystems; reactions are grouped by the KEGG pathway of their KEGG reaction, so a group may be only a fragment of its pathway. Arrows are two-way because the pipeline did not curate directions.

1. GDPmannose:dolichyl-phosphate O-beta-D-mannosyltransferase, EC 2.4.1.83
   H(+) + GDP-alpha-D-mannose + Dolichyl phosphate <-> Dolichyl phosphate D-mannose + GDP(2-)  (intracellular)
   Genes: Cpin_2339

Subsystem: N-Glycan biosynthesis